Acarbose and validamycin biosynthesis - Klebsiella pneumoniae subsp. pneumoniae ATCC 43816 KPPR1
KEGG pathway kpt00525
Organism: Klebsiella pneumoniae subsp. pneumoniae ATCC 43816 KPPR1 (Prokaryotes > Bacteria > Enterobacteria > Klebsiella)
Genes are placed on KEGG's reference pathway by orthology. The organism may not use every step.
Class: Metabolism > Biosynthesis of other secondary metabolites

Reactions:
  D-Glucose 1-phosphate => dTDP-glucose. dTTP + D-Glucose 1-phosphate <=> Diphosphate + dTDP-glucose (R02328, EC 2.7.7.24). Catalysed by glucose-1-phosphate thymidylyltransferase: rfbA (VK055_3186).
  dTDP-glucose => dTDP-4-oxo-6-deoxy-D-glucose. dTDP-glucose <=> dTDP-4-oxo-6-deoxy-D-glucose + H2O (R06513, EC 4.2.1.46). Catalysed by dTDP-glucose 4,6-dehydratase: rfbB (VK055_3187).
